One subsystem of Path2Models BMID000000142461, a genome-scale metabolic model of Mycoplasma gallisepticum NC08_2008.031-4-3P: 9 reactions and 5 genes.
The model assigns no subsystems; reactions are grouped by the KEGG pathway of their KEGG reaction, so a group may be only a fragment of its pathway. Arrows are two-way because the pipeline did not curate directions.

- D-fructofuranose 1,6-bisphosphate(4-) ⇌ D-glyceraldehyde 3-phosphate + glycerone phosphate in the intracellular. D-fructose-1,6-bisphosphate D-glyceraldehyde-3-phosphate-lyase (glycerone-phosphate-forming) (EC 4.1.2.13), encoded by HFMG08NCA_4943.
- glycerone phosphate ⇌ D-glyceraldehyde 3-phosphate in the intracellular. D-glyceraldehyde-3-phosphate aldose-ketose-isomerase (EC 5.3.1.1), encoded by HFMG08NCA_4384.
- D-glyceraldehyde + glycerone phosphate ⇌ D-fructofuranose 1-phosphate(2-) in the intracellular. D-Fructose 1-phosphate D-glyceraldehyde-3-phosphate-lyase (EC 4.1.2.13), encoded by HFMG08NCA_4943.
- 2 H(+) + Protein histidine + D-fructofuranose 1-phosphate(2-) ⇌ beta-D-fructofuranose + Protein N(pi)-phospho-L-histidine in the intracellular. Protein-N(pai)-phosphohistidine:sugar N(pai)-phosphotransferase (EC 2.7.1.69), encoded by HFMG08NCA_4971.
- 2 H(+) + Protein histidine + D-sorbitol-6-phosphate ⇌ D-mannitol + Protein N(pi)-phospho-L-histidine in the intracellular. Protein-N(pai)-phosphohistidine:sugar N(pai)-phosphotransferase (EC 2.7.1.69), encoded by HFMG08NCA_2719.
- H(+) + ADP + D-fructofuranose 1-phosphate(2-) ⇌ beta-D-fructofuranose + ATP in the intracellular. ATP:D-fructose 1-phosphotransferase (EC 2.7.1.3), encoded by HFMG08NCA_4971.
- H(+) + D-fructofuranose 1,6-bisphosphate(4-) + ADP ⇌ ATP + beta-D-fructofuranose 6-phosphate(2-) in the intracellular. ATP:D-fructose-6-phosphate 1-phosphotransferase (EC 2.7.1.11), encoded by HFMG08NCA_3542.
- H2O + D-fructofuranose 1,6-bisphosphate(4-) ⇌ beta-D-fructofuranose 6-phosphate(2-) + phosphate in the intracellular. D-Fructose-1,6-bisphosphate 1-phosphohydrolase (EC 3.1.3.11), encoded by HFMG08NCA_3542.
- H(+) + D-fructofuranose 1,6-bisphosphate(4-) + phosphate ⇌ diphosphate(3-) + beta-D-fructofuranose 6-phosphate(2-) in the intracellular. diphosphate:D-fructose-6-phosphate 1-phosphotransferase (EC 2.7.1.90), encoded by HFMG08NCA_3542.

Genes: HFMG08NCA_4943, HFMG08NCA_4384, HFMG08NCA_3542, HFMG08NCA_4971, HFMG08NCA_2719

Subsystem: Fructose and mannose metabolism